One subsystem of SRR9205534.asm1 (Gibbons-Lab/2021_microbiome_course_data), a genome-scale metabolic model of an organism or community that the file does not name: 4 reactions and 4 genes.
The model file names no subsystems; reactions are grouped by the subsystem or pathway that their identifiers have in BiGG, VMH, KEGG or MetaCyc, so a group may be only a fragment of its pathway.

- 4 Hydroxy 2 oxoglutarate ⇌ Glyoxylate + Pyruvate in the cytosol. 2-dehydro-3-deoxy-phosphogluconate aldolase (EC 4.1.3.16, 4.1.3.42), encoded by k141_40_100 and k141_40_38.
- Glyoxylate + H2O + Nicotinamide adenine dinucleotide → 2 H+ + Nicotinamide adenine dinucleotide - reduced + Oxalate in the cytosol. Glyoxylate oxidase, encoded by k141_44_402.
- Glycolate + O2 → Glyoxylate + Hydrogen peroxide in the cytosol. Glycolate oxidase (EC 1.1.3.15), no gene assigned.
- (R)-3-Hydroxybutyryl-CoA ⇌ Crotonoyl-CoA + H2O in the cytosol. (3R)-3-Hydroxybutanoyl-CoA hydro-lyase (EC 4.2.1.55), encoded by k141_69_30.

Genes: k141_40_100, k141_40_38, k141_44_402, k141_69_30

Subsystem: Glyoxylate and dicarboxylate metabolism